One subsystem of Lactobacillus crispatus strain UMNLC5 (Tjmoutinho/Lactobacillus), a genome-scale metabolic model of Lactobacillus crispatus: 3 reactions and 1 gene.
The model file names no subsystems; reactions are grouped by the subsystem or pathway that their identifiers have in BiGG, VMH, KEGG or MetaCyc, so a group may be only a fragment of its pathway.

reaction | equation | compartment | EC | gene rule | PMID
4-hydroxy-5-phenyltetrahydro-1,3-oxazin-2-one:NAD+ oxidoreductase | NAD + 4-Hydroxy-5-phenyltetrahydro-1,3-oxazin-2-one ⇌ NADH + H+ + 5-Phenyl-1,3-oxazinane-2,4-dione | cytosol | 1.1.1.1 | 47770__SBML_DOTISBML_DOT__peg_._444 | -
alcophosphamide:NAD+ oxidoreductase | NADH + H+ + Aldophosphamide ⇌ NAD + Alcophosphamide | cytosol | 1.1.1.1 | 47770__SBML_DOTISBML_DOT__peg_._444 | -
2-phenyl-1,3-propanediol monocarbamate:NAD+ oxidoreductase | NAD + 2-Phenyl-1,3-propanediol monocarbamate ⇌ NADH + H+ + 3-Carbamoyl-2-phenylpropionaldehyde | cytosol | 1.1.1.1 | 47770__SBML_DOTISBML_DOT__peg_._444 | -

Subsystem: Drug metabolism - cytochrome P450